Path2Models BMID000000142542: Naphthalene degradation
Organism: Marinobacter hydrocarbonoclasticus ATCC 49840
2 reactions and 2 genes.
The model assigns no subsystems; reactions are grouped by the KEGG pathway of their KEGG reaction, so a group may be only a fragment of its pathway. Arrows are two-way because the pipeline did not curate directions.

1. 1-hydroxymethylnaphthalene:NAD+ oxidoreductase (MNXR16994_i), EC 1.1.1.1
   H(+) + NADH(2-) + 1-naphthaldehyde <=> (1-naphthyl)methanol + NAD(+)  (intracellular)
   Genes: MARHY_RS01295 or MARHY_RS04670

2. (2-naphthyl)methanol:NAD+ oxidoreductase (MNXR12173_i), EC 1.1.1.1, 1.1.1.90
   H(+) + NADH(2-) + 2-naphthaldehyde <=> (2-naphthyl)methanol + NAD(+)  (intracellular)
   Genes: MARHY_RS01295 or MARHY_RS04670